pyruvate fermentation to propanoate I in an organism or community that the file does not name
Subsystem of akk_GCF_000020225.1 (Zhangjyfree/fast-mic-manuscript), a genome-scale metabolic model of an organism or community that the file does not name. It holds 13 reactions and 7 genes.

- NAD + L-Malate <=> H+ + NADH + Oxaloacetate in the cytosol. (S)-malate:NAD+ oxidoreductase (EC 1.1.1.37), encoded by NC_010655_1_1437.
- Pyruvate + D-methylmalonyl-CoA <=> Oxaloacetate + Propionyl-CoA in the cytosol. (S)-2-Methyl-3-oxopropanoyl-CoA:pyruvate carboxyltransferase (EC 2.1.3.1), encoded by NC_010655_1_202 or NC_010655_1_2041.
- Succinate + Propionyl-CoA <=> Succinyl-CoA + Propionate in the cytosol. Propanoyl-CoA: succinate CoA-transferase (EC 2.8.3.27), encoded by NC_010655_1_207.
- L-methylmalonyl-CoA <=> Succinyl-CoA in the cytosol. (R)-Methylmalonyl-CoA CoA-carbonylmutase (EC 5.4.99.2), encoded by NC_010655_1_1992.
- L-Malate <=> H2O + Fumarate in the cytosol. (S)-malate hydro-lyase (fumarate-forming) (EC 4.2.1.2), encoded by NC_010655_1_2154.
- Fumarate + Menaquinol 8 => Succinate + Menaquinone 8 in the cytosol. fumarate reductase (EC 1.3.5.1), encoded by NC_010655_1_1083.
- Succinate + Ubiquinone-8 => Fumarate + Ubiquinol-8 in the cytosol. fumarate reductase complex (i.e. FRD, involved in anaerobic respiration, repressed in aerobic respiration) (EC 1.3.5.1), encoded by NC_010655_1_1083.
- Fumarate + 2-Demethylmenaquinol 8 => Succinate + 2-Demethylmenaquinone 8 in the cytosol. fumarate reductase (EC 1.3.5.1), encoded by NC_010655_1_1083.
- Succinate + Ubiquinone-6 => Fumarate + Ubiquinol-6 in the cytosol. Succinic dehydrogenase (EC 1.3.5.1), encoded by NC_010655_1_1083.
- Fumarate + Menaquinol6 => Succinate + Menaquinone6 in the cytosol. fumarate reductase (EC 1.3.5.1), encoded by NC_010655_1_1083.
- Fumarate [cytosol] + mql7 [extracellular space] <=> Succinate [cytosol] + Menaquinone 7 [extracellular space]. succinate dehydrogenase (menaquinol 7:0 proton) (EC 1.3.5.1), encoded by NC_010655_1_1083.
- Fumarate [cytosol] + methymenaquinol 7 [extracellular space] => Succinate [cytosol] + methylmenaquinone 7 [extracellular space]. succinate dehydrogenase (methylmenaquinol 7: 0proton) (EC 1.3.5.1), encoded by NC_010655_1_1083.
- L-methylmalonyl-CoA <=> D-methylmalonyl-CoA in the cytosol. Methylmalonyl-CoA epimerase (EC 5.1.99.1), no gene assigned.

Genes: NC_010655_1_1437, NC_010655_1_1992, NC_010655_1_202, NC_010655_1_2041, NC_010655_1_2154, NC_010655_1_1083, NC_010655_1_207